One subsystem of Path2Models BMID000000142835, a genome-scale metabolic model of Helicobacter pylori (strain 52): 13 reactions and 9 genes.
The model assigns no subsystems; reactions are grouped by the KEGG pathway of their KEGG reaction, so a group may be only a fragment of its pathway. Arrows are two-way because the pipeline did not curate directions.

reaction | equation | compartment | EC | gene rule | PMID
UDP-N-acetylmuramoyl-L-alanyl-D-glutamyl-meso-2,6-diaminoheptanedioate:D-alanyl-D-alanine ligase(ADP-forming) | H(+) + UDP-N-acetylmuramoyl-L-alanyl-D-glutamyl-6-carboxy-L-lysyl-D-alanyl-D-alanine + ADP + phosphate <=> UDP-N-acetylmuramoyl-L-alanyl-D-gamma-glutamyl-meso-2,6-diaminoheptanedioate(4-) + ATP + D-alanyl-D-alanine | intracellular | 6.3.2.10, 6.3.2.15 | HPKB_0608 | -
D-alanine:D-alanine ligase (ADP-forming) | H(+) + D-alanyl-D-alanine + ADP + phosphate <=> 2 D-alanine zwitterion + ATP | intracellular | 6.3.2.4 | HPKB_0610 | -
UDP-N-acetylmuramoyl-L-alanyl-D-glutamyl-L-lysine:alanyl-D-alanine ligase (ADP-forming) | H(+) + ADP + UDP-N-acetyl-alpha-D-muramoyl-L-alanyl-gamma-D-glutamyl-L-lysyl-D-alanyl-D-alanine + phosphate <=> ATP + D-alanyl-D-alanine + UDP-N-acetylmuramoyl-L-alanyl-D-gamma-glutamyl-L-lysine(3-) | intracellular | 6.3.2.10 | HPKB_0608 | -
UDP-N-acetylmuramoyl-L-alanyl-D-glutamate:(L)-meso-2,6-diaminoheptanedioate gamma-ligase (ADP-forming) | H(+) + UDP-N-acetylmuramoyl-L-alanyl-D-gamma-glutamyl-meso-2,6-diaminoheptanedioate(4-) + ADP + phosphate <=> ATP + meso-2,6-diaminopimelic acid dizwitterion + UDP-N-acetylmuramoyl-L-alanyl-D-glutamate(4-) | intracellular | 6.3.2.13 | HPKB_1398 | -
UDP-N-acetylmuramoyl-L-alanine:D-glutamate ligase(ADP-forming) | H(+) + ADP + phosphate + UDP-N-acetylmuramoyl-L-alanyl-D-glutamate(4-) <=> UDP-N-acetylmuramoyl-L-alaninate(3-) + ATP + D-glutamate | intracellular | 6.3.2.9 | HPKB_0843 | -
UDP-N-acetylmuramate:L-alanine ligase (ADP-forming) | H(+) + UDP-N-acetylmuramoyl-L-alaninate(3-) + ADP + phosphate <=> ATP + L-alanine zwitterion + UDP-N-acetyl-alpha-D-muramate | intracellular | 6.3.2.8 | HPKB_0719 | -
UDP-N-acetylmuramate:NADP+ oxidoreductase | H(+) + NADH(2-) + UDP-N-acetyl-3-O-(1-carboxylatovinyl)-alpha-D-glucosamine <=> UDP-N-acetyl-alpha-D-muramate + NAD(+) | intracellular | 1.1.1.158 | HPKB_1317 | -
UDP-N-acetylmuramate:NADP+ oxidoreductase | H(+) + UDP-N-acetyl-3-O-(1-carboxylatovinyl)-alpha-D-glucosamine + NADPH <=> NADP(+) + UDP-N-acetyl-alpha-D-muramate | intracellular | 1.1.1.158 | HPKB_1317 | -
UDP-N-acetyl-D-glucosamine:N-acetyl-alpha-D-muramyl(oyl-L-Ala-gamma-D-Glu-L-Lys-D-Ala-D-Ala)-diphosphoundecaprenol 4-beta-N-acetylglucosaminlytransferase | H(+) + undecaprenyldiphosphonato-N-acetyl-(N-acetylglucosaminyl)muramoyl-L-alanyl-gamma-D-glutamyl-L-lysyl-D-alanyl-D-alanine + UDP <=> undecaprenyldiphosphonato-N-acetylmuramoyl-L-alanyl-D-gamma-glutamyl-L-lysyl-D-alanyl-D-alanine + UDP-N-acetyl-alpha-D-glucosamine(2-) | intracellular | 2.4.1.227 | HPKB_1085 | -
UDPMurAc(oyl-L-Ala-D-gamma-Glu-L-Lys-D-Ala-D-Ala):undecaprenyl-phosphate phospho-N-acetylmuramoyl-pentapeptide-transferase | undecaprenyldiphosphonato-N-acetylmuramoyl-L-alanyl-D-gamma-glutamyl-L-lysyl-D-alanyl-D-alanine + UMP(2-) <=> UDP-N-acetyl-alpha-D-muramoyl-L-alanyl-gamma-D-glutamyl-L-lysyl-D-alanyl-D-alanine + ditrans,octacis-undecaprenyl phosphate | intracellular | 2.7.8.13 | HPKB_0844 | -
UDP-N-acetylmuramoyl-L-alanyl-gamma-D-glutamyl-meso-2,6-diaminopimeloyl-D-alanyl-D-alanine:undecaprenyl-phosphate phospho-N-acetylmuramoyl-pentapeptide-transferase | UDP-N-acetylmuramoyl-L-alanyl-D-glutamyl-6-carboxy-L-lysyl-D-alanyl-D-alanine + ditrans,octacis-undecaprenyl phosphate <=> N-acetylmuramoyl-L-alanyl-D-glutamyl-meso-2,6-diaminopimelyl-D-alanyl-D-alanine-diphosphoundecaprenol + UMP(2-) | intracellular | 2.7.8.13 | HPKB_0844 | -
UDP-N-acetyl-D-glucosamine:undecaprenyl-diphospho-N-acetylmuramoyl-L-alanyl-gamma-D-glutamyl-meso-2,6-diaminopimeloyl-D-alanyl-D-alanine 4-beta-N-acetylglucosaminlytransferase | H(+) + N-acetylmuramoyl-L-alanyl-D-glutamyl-meso-2,6-diaminopimelyl-D-alanyl-D-alanine-diphosphoundecaprenyl-N-acetylglucosamine + UDP <=> N-acetylmuramoyl-L-alanyl-D-glutamyl-meso-2,6-diaminopimelyl-D-alanyl-D-alanine-diphosphoundecaprenol + UDP-N-acetyl-alpha-D-glucosamine(2-) | intracellular | 2.4.1.227 | HPKB_1085 | -
Phosphoenolpyruvate:UDP-N-acetyl-D-glucosamine 1-carboxyvinyl-transferase | UDP-N-acetyl-alpha-D-glucosamine(2-) + phosphoenolpyruvate <=> UDP-N-acetyl-3-O-(1-carboxylatovinyl)-alpha-D-glucosamine + phosphate | intracellular | 2.5.1.7 | HPKB_0696 | -

Subsystem: Peptidoglycan biosynthesis